Lactobacillus johnsonii strain 117c (Tjmoutinho/Lactobacillus): Tryptophan metabolism
Organism: Lactobacillus johnsonii
5 reactions and 2 genes.
The model file names no subsystems; reactions are grouped by the subsystem or pathway that their identifiers have in BiGG, VMH, KEGG or MetaCyc, so a group may be only a fragment of its pathway.

- CO2 + 5-Hydroxykynurenamine <-> H+ + 5-Hydroxykynurenine in the cytosol. 5-Hydroxykynurenamine decarboxy-lyase (EC 4.1.1.28), encoded by 33959_._335_._peg_._412.
- L-Tryptophan + H+ -> CO2 + Tryptamine in the cytosol. L-Tryptophan decarboxy-lyase (EC 4.1.1.105, 4.1.1.28), encoded by 33959_._335_._peg_._412.
- H2O + NADP + 5-(2'-Formylethyl)-4,6-dihydroxypicolinate <-> NADPH + 2 H+ + 5-(2'-Carboxyethyl)-4,6-dihydroxypicolinate in the cytosol. rxn03366 (EC 1.2.1.-), encoded by 33959_._335_._peg_._284.
- H2O + NAD + 5-(2'-Formylethyl)-4,6-dihydroxypicolinate <-> NADH + 2 H+ + 5-(2'-Carboxyethyl)-4,6-dihydroxypicolinate in the cytosol. rxn03365 (EC 1.2.1.-), encoded by 33959_._335_._peg_._284.
- H+ + 5-Hydroxy-L-tryptophan <-> CO2 + Serotonin in the cytosol. 5-Hydroxy-L-tryptophan decarboxy-lyase (EC 4.1.1.28), encoded by 33959_._335_._peg_._412.